The Consensus Genome-Scale Metabolic Model of Yeast (hongzhonglu/digital_cell_course): Biosynthesis of unsaturated fatty acids
Organism: Saccharomyces cerevisiae S288C
20 reactions and 6 genes.

- H+ + NADPH + trans-but-2-enoyl-ACP => NADP(+) + butanoyl-ACP in the mitochondrion. enoyl-ACP reductase (butanoyl-ACP) (EC 1.3.1.104), encoded by ETR1. PMID 11509667.
- H+ + NADPH + trans-hex-2-enoyl-ACP => NADP(+) + hexanoyl-ACP in the mitochondrion. enoyl-ACP reductase (hexanoyl-ACP) (EC 1.3.1.104), encoded by ETR1. PMID 11509667.
- H+ + NADPH + trans-oct-2-enoyl-ACP => NADP(+) + octanoyl-ACP in the mitochondrion. enoyl-ACP reductase (octanoyl-ACP) (EC 1.3.1.104), encoded by ETR1. PMID 11509667.
- lauroyl-CoA + malonyl-CoA + H+ => CO2 + CoA + 3-oxotetradecanoyl-CoA in the endoplasmic reticulum membrane. elongase I (3-oxotetradecanoyl-CoA) (EC 2.3.1.199), encoded by ELO1. PMID 22345606. MetaNetX MNXR122920.
- H+ + NADPH + trans-tetradec-2-enoyl-CoA => myristoyl-CoA + NADP(+) in the endoplasmic reticulum membrane. trans-2-enoyl-CoA reductase (n-C14:0CoA) (EC 1.3.1.93), encoded by TSC13. PMID 22345606. KEGG R03989; MetaNetX MNXR95374.
- malonyl-CoA + H+ + myristoyl-CoA => CO2 + CoA + 3-oxopalmitoyl-CoA in the endoplasmic reticulum membrane. elongase I (3-oxopalmitoyl-CoA) (EC 2.3.1.199), encoded by ELO1. PMID 22345606. MetaNetX MNXR122921.
- H+ + NADPH + trans-hexadec-2-enoyl-CoA => palmitoyl-CoA + NADP(+) in the endoplasmic reticulum membrane. trans-2-enoyl-CoA reductase (n-C16:0CoA) (EC 1.3.1.93), encoded by TSC13. PMID 22345606.
- malonyl-CoA + H+ + palmitoyl-CoA => CO2 + CoA + 3-oxooctadecanoyl-CoA in the endoplasmic reticulum membrane. elongase II (3-oxooctadecanoyl-CoA) (EC 2.3.1.199), encoded by ELO2. PMID 22345606. KEGG R07758; MetaNetX MNXR94939.
- H+ + palmitoyl-CoA + oxygen + NADH => 2 H2O + palmitoleoyl-CoA(4-) + NAD in the endoplasmic reticulum membrane. palmitoyl-CoA desaturase (n-C16:0CoA -> n-C16:1CoA), ER membrane (EC 1.14.19.1), encoded by OLE1. PMID 22345606.
- H+ + NADPH + trans-octadec-2-enoyl-CoA => stearoyl-CoA + NADP(+) in the endoplasmic reticulum membrane. trans-2-enoyl-CoA reductase (n-C18:0CoA) (EC 1.3.1.93), encoded by TSC13. PMID 22345606. KEGG R07761; MetaNetX MNXR97895.
- malonyl-CoA + H+ + stearoyl-CoA => CO2 + CoA + 3-oxoicosanoyl-CoA in the endoplasmic reticulum membrane. elongase II or III (3-oxoicosanoyl-CoA) (EC 2.3.1.199), encoded by ELO2 or ELO3. PMID 22345606. MetaNetX MNXR103450.
- H+ + stearoyl-CoA + oxygen + NADH => 2 H2O + NAD + oleoyl-CoA in the endoplasmic reticulum membrane. stearoyl-CoA desaturase (n-C18:0CoA -> n-C18:1CoA), ER membrane (EC 1.14.19.1), encoded by OLE1. PMID 22345606.
- H+ + NADPH + trans-icos-2-enoyl-CoA => icosanoyl-CoA + NADP(+) in the endoplasmic reticulum membrane. trans-2-enoyl-CoA reductase (n-C20:0CoA) (EC 1.3.1.93), encoded by TSC13. PMID 22345606.
- malonyl-CoA + H+ + icosanoyl-CoA => CO2 + CoA + 3-oxodocosanoyl-CoA in the endoplasmic reticulum membrane. elongase II or III (3-oxodocosanoyl-CoA) (EC 2.3.1.199), encoded by ELO2 or ELO3. PMID 22345606.
- H+ + NADPH + trans-docos-2-enoyl-CoA => docosanoyl-CoA + NADP(+) in the endoplasmic reticulum membrane. trans-2-enoyl-CoA reductase (n-C22:0CoA) (EC 1.3.1.93), encoded by TSC13. PMID 22345606.
- malonyl-CoA + H+ + docosanoyl-CoA => CO2 + CoA + 3-oxotetracosanoyl-CoA in the endoplasmic reticulum membrane. elongase II or III (3-oxotetracosanoyl-CoA) (EC 2.3.1.199), encoded by ELO2 or ELO3. PMID 22345606.
- H+ + NADPH + trans-tetracos-2-enoyl-CoA => tetracosanoyl-CoA + NADP(+) in the endoplasmic reticulum membrane. trans-2-enoyl-CoA reductase (n-C24:0CoA) (EC 1.3.1.93), encoded by TSC13. PMID 22345606.
- malonyl-CoA + H+ + tetracosanoyl-CoA => CO2 + CoA + 3-oxohexacosanoyl-CoA in the endoplasmic reticulum membrane. elongase III (3-oxohexacosanoyl-CoA) (EC 2.3.1.199), encoded by ELO3. PMID 22345606. MetaNetX MNXR118002.
- H+ + NADPH + trans-hexacos-2-enoyl-CoA => NADP(+) + hexacosanoyl-CoA in the endoplasmic reticulum membrane. trans-2-enoyl-CoA reductase (n-C26:0CoA) (EC 1.3.1.93), encoded by TSC13. PMID 22345606. MetaNetX MNXR118013.
- H2O + trans-2,cis-9-octadecadienoyl-CoA => CoA + H+ + (9Z,12Z)-octadecadienoate in the cytoplasm. palmitoyl-CoA hydrolase (EC 3.1.2.-, 3.1.2.2), no gene assigned. KEGG R08177; MetaNetX MNXR99136. metabolites observed in metabolomics data (PR #156)